Model Exported from COBRA Toolbox (CarolinSchulte/bacteroid-metabolism), a genome-scale metabolic model of an organism or community that the file does not name: subsystems with one or two reactions

Alanine metabolism
1. L-alanine dehydrogenase, EC 1.4.1.1
   NADH + NH3 + Pyruvate + H+ => H2O + NAD + L-Alanine  (cytosol_0)
   Genes: RL_RS10215
   Note: AldA detected in bacteroid proteome

Lipid metabolism - glycerolipids
1. glycerol-3-phosphate dehydrogenase (NADP), EC 1.1.1.261
   NADP + Glycerol-3-phosphate <=> NADPH + H+ + Glycerone-phosphate  (cytosol_0)
   Genes: RL_RS23155
   Note: gpsA essential for bacteroids according to Wheatley et al. 2020
2. glycerolipid synthesis (lumped reaction)
   H2O + ATP + 2 Glycerol-3-phosphate + hexadecanoyl-acp + palmitoleoyl-ACP => Phosphate + PPi + AMP + H+ + 2 ACP + Phosphatidylglycerol-1-palmitoleoyl-2-palmitic  (cytosol_0)
   Genes: RL_RS08490 and RL_RS09035 and RL_RS22345 and RL_RS11530 and RL_RS08220 and unknown gene
   Note: Insertions in RL_RS08490 and RL_RS11530 cause growth defects on minimal media according to Wheatley et al. 2017; insertions in RL_RS09035 and RL_RS22345 detrimental for bacteroids according to Wheatley et al. 2020; glycerolipids synthesized by bacteroids according to Terpolilli et al. 2016

myo-inositol catabolism
1. myo-inositol catabolism (lumped reaction)
   ATP + 2 NAD + CoA + L-Inositol => 2 NADH + ADP + CO2 + Acetyl-CoA + 3 H+ + Glycerone-phosphate  (cytosol_0)
   Genes: RL_RS18660 and RL_RS07755 and RL_RS07760 and RL_RS07750 and RL_RS07765 and unknown gene and RL_RS04070
   Note: All proteins detected in bacteroid proteome; insertions in iolA detrimental for bacteroids according to Wheatley et al. 2020, however, this may be due to a competitive disadvantage according to Fry et al. 2001

Nitrogen fixation
1. Ferredoxin:NADP+ oxidoreductase, EC 1.18.1.2
   NADP + H+ + 2 Reducedferredoxin <=> NADPH + 2 Oxidizedferredoxin  (cytosol_0)
   Genes: RL_RS12225 and unknown gene
2. nitrogenase, EC 1.18.6.1
   16 H2O + 16 ATP + N2 + 8 Reducedferredoxin => 16 ADP + 16 Phosphate + 2 NH3 + 6 H+ + 8 Oxidizedferredoxin + H2  (cytosol_0)
   Genes: RL_RS28180 and RL_RS28175 and RL_RS28185 and RL_RS28365 and RL_RS28370 and RL_RS28375 and RL_RS28380 and RL_RS28355 and RL_RS28165 and RL_RS28170 and RL_RS23775 and RL_RS13295 and RL_RS13290 and RL_RS13310 and RL_RS13040
   Note: All proteins either increased in abundance in bacteroid proteome, or genes strongly up-regulated, or both; genes also identified as essential for bacteroids according to Wheatley et al. 2020

Pyrimidine metabolism
1. carbamoyl phosphate synthase, EC 6.3.5.5
   H2O + 2 ATP + L-Glutamine + H2CO3 => 2 ADP + Phosphate + L-Glutamate + 2 H+ + Carbamoylphosphate  (cytosol_0)
   Genes: RL_RS17615 and RL_RS17575
   Note: CarB and CarA detected in bacteroid proteome; both genes essential for growth on minimal media according to Wheatley et al. 2017

Lipid metabolism - unsaturated fatty acids
1. trans-Dec-2-enoyl-ACP isomerase, EC 5.3.3.14
   (2E)-Decenoyl-[acp] <=> cis-3-Decenoyl-[acyl-carrier protein]  (cytosol_0)
   Genes: RL_RS00625
   Note: FabA detected in bacteroid proteome; insertions cause growth defects on minimal media according to Wheatley et al. (2017)
2. unsaturated fatty acid synthesis (lumped reaction)
   3 NADH + 3 NADPH + 9 H+ + 3 Malonyl-acyl-carrierprotein- + cis-3-Decenoyl-[acyl-carrier protein] => 3 H2O + 3 NAD + 3 NADP + 3 CO2 + 3 ACP + palmitoleoyl-ACP  (cytosol_0)
   Genes: RL_RS00630 and RL_RS08080 and RL_RS14540 and RL_RS11550 and RL_RS00635 and RL_RS05255 and RL_RS14530 and RL_RS14535 and RL_RS08090
   Note: FabB, FabF1, FabF2, FabG1, FabI1, FabI2 detected in bacteroid proteome; fabZ gene 3-fold up-regulated; insertions in all genes cause growth defects on minimal media according to Wheatley et al. 2017